Valine, leucine and isoleucine degradation in an organism or community that the file does not name
Subsystem of model_spneumoniaeR6 (BioSystemsUM/biomeneco), a genome-scale metabolic model of an organism or community that the file does not name. It holds 6 reactions and 3 genes.

- 2 Acetyl-CoA => CoA + Acetoacetyl-CoA in the inlasmic. 2Acetyl-CoA=>CoA+Acetoacetyl-CoA (EC 2.3.1.9), no gene assigned.
- H2O + Acetyl-CoA + Acetoacetyl-CoA => (S)-3-Hydroxy-3-methylglutaryl-CoA + CoA in the inlasmic. Acetyl-CoA+H2O+Acetoacetyl-CoA=>(S)-3-Hydroxy-3-methylglutaryl-CoA+CoA (EC 2.3.3.10), encoded by mvaS [spr1571].
- (S)-3-Methyl-2-oxopentanoic acid + L-Glutamate => 2-Oxoglutarate + L-Isoleucine in the inlasmic. (S)-3-Methyl-2-oxopentanoicacid+L-Glutamate=>L-Isoleucine+2-Oxoglutarate (EC 2.6.1.42), encoded by ilvE [spr0758].
- 4-Methyl-2-oxopentanoate + L-Glutamate => 2-Oxoglutarate + L-Leucine in the inlasmic. 4-Methyl-2-oxopentanoate+L-Glutamate=>L-Leucine+2-Oxoglutarate (EC 2.6.1.42, 2.6.1.6), encoded by ilvE [spr0758].
- 3-Methyl-2-oxobutanoic acid + L-Glutamate => L-Valine + 2-Oxoglutarate in the inlasmic. 3-Methyl-2-oxobutanoicacid+L-Glutamate=>L-Valine+2-Oxoglutarate (EC 2.6.1.42, 2.6.1.6), encoded by ilvE [spr0758].
- Enzyme N6-(dihydrolipoyl)lysine + NAD+ <=> NADH + H+ + Enzyme N6-(lipoyl)lysine in the inlasmic. EnzymeN6-(dihydrolipoyl)lysine+NAD+<=>EnzymeN6-(lipoyl)lysine+NADH+H+ (EC 1.8.1.4), encoded by acoL [spr1048].